A KEGG organism pathway
Organism: Helicobacter pylori Shi470 (Prokaryotes > Bacteria > Campylobacterota > Helicobacter)
The steps and any description are KEGG's general ones. This genome's genes are matched to them by orthology.

[Reactions]
* Acetyl-CoA <=> Acetoacetyl-CoA. 2 Acetyl-CoA <=> CoA + Acetoacetyl-CoA (R00238, EC 2.3.1.9). Catalysed by acetyl-CoA C-acetyltransferase: HPSH_03405.
* Acetoacetate <=> Acetoacetyl-CoA. Succinyl-CoA + Acetoacetate <=> Succinate + Acetoacetyl-CoA (R00410, EC 2.8.3.5). Catalysed by 3-oxoacid CoA-transferase subunit A: HPSH_03400; 3-oxoacid CoA-transferase subunit B: HPSH_03395.
* Succinate <=> Fumarate. Quinone + Succinate <=> Hydroquinone + Fumarate (R02164, EC 1.3.5.1). Catalysed by succinate dehydrogenase flavoprotein subunit: HPSH_00985; succinate dehydrogenase iron-sulfur subunit: frdB (HPSH_00980); succinate dehydrogenase subunit C: HPSH_00990.
* Pyruvate => Acetyl-CoA. 2 Reduced ferredoxin + Acetyl-CoA + CO2 + 2 H+ <=> 2 Oxidized ferredoxin + Pyruvate + CoA (R01196, EC 1.2.7.1, 1.2.7.11). Catalysed by pyruvate ferredoxin oxidoreductase alpha subunit: porA (HPSH_05705); pyruvate ferredoxin oxidoreductase beta subunit: HPSH_05710; pyruvate ferredoxin oxidoreductase delta subunit: porD (HPSH_05700); pyruvate ferredoxin oxidoreductase gamma subunit: HPSH_05695; 2-oxoglutarate/2-oxoacid ferredoxin oxidoreductase subunit alpha: oorA (HPSH_03920); 2-oxoglutarate/2-oxoacid ferredoxin oxidoreductase subunit beta: oorB (HPSH_03915).

[Compounds on the reference map, across all species]
Pyruvate; Acetyl-CoA; L-Glutamate; 2-Oxoglutarate; Succinate; Succinyl-CoA; Fumarate; Methanol; Butanoyl-CoA; Acetoacetate; Acetone; Succinate semialdehyde; Butanoic acid; Acetoacetyl-CoA; 4-Aminobutanoate; (S)-3-Hydroxy-3-methylglutaryl-CoA; (R)-Malate; Diacetyl; (R)-Acetoin; Crotonoyl-CoA; 4-Hydroxybutanoic acid; (R)-3-Hydroxybutanoate; (S)-3-Hydroxybutanoyl-CoA; Maleic acid; Butanal; (S)-Acetoin; Propan-2-ol; Vinylacetyl-CoA; Glutaconyl-1-CoA; Butanoylphosphate; 2-Hydroxyglutarate; (R,R)-Butane-2,3-diol; (S,S)-Butane-2,3-diol; 2-Hydroxyglutaryl-CoA; (R)-3-Hydroxybutanoyl-CoA; (R)-3-((R)-3-Hydroxybutanoyloxy)butanoate; (S)-2-Acetolactate; 1-Butanol; Poly-beta-hydroxybutyrate; 3-Butynoate; 3-Butyn-1-al; 3-Butyn-1-ol; 4-Hydroxybutyryl-CoA; Methyl acetate; meso-2,3-Butanediol; Propane; Butane

Name of this pathway: Butanoate metabolism - Helicobacter pylori Shi470
KEGG pathway hps00650
Class: Metabolism > Carbohydrate metabolism

[Related pathways]
* Glycolysis / Gluconeogenesis; Citrate cycle (TCA cycle); Alanine, aspartate and glutamate metabolism; Arginine and proline metabolism; Pyruvate metabolism; Vitamin B6 metabolism
